scoGEM: Urea cycle/amino group metabolism
Organism: Streptomyces coelicolor A3(2)
1 reaction and 2 genes.
The model file names no subsystems; reactions are grouped by the subsystem or pathway that their identifiers have in BiGG, VMH, KEGG or MetaCyc, so a group may be only a fragment of its pathway.

1. spermine synthase (SPRMS), EC 2.5.1.16
   S-Adenosylmethioninamine + Spermidine => 5-Methylthioadenosine + H+ + Spermine  (cytoplasm)
   Genes: SCH10.33c or SCC24.26c

Genes: SCH10.33c, SCC24.26c